Cardiolipin Biosynthesis CL(10:0/16:0/19:0/22:0) (SMP0178205)

Organism: Homo sapiens
Category: Metabolic

Description
Cardiolipin (CL) is an important component of the inner mitochondrial membrane where it constitutes about 20% of the total lipid composition. It is essential for the optimal function of numerous enzymes that are involved in mitochondrial energy metabolism (Wikipedia). Cardiolipin biosynthesis occurs mainly in the mitochondria, but there also exists an alternative synthesis route for CDP-diacylglycerol that takes place in the endoplasmic reticulum. This second route may supplement this pathway. All membrane-localized enzymes are coloured dark green in the image. First, dihydroxyacetone phosphate (or glycerone phosphate) from glycolysis is used by the cytosolic enzyme glycerol-3-phosphate dehydrogenase [NAD(+)] to synthesize sn-glycerol 3-phosphate. Second, the mitochondrial outer membrane enzyme glycerol-3-phosphate acyltransferase esterifies an acyl-group to the sn-1 position of sn-glycerol 3-phosphate to form 1-acyl-sn-glycerol 3-phosphate (lysophosphatidic acid or LPA). Third, the enzyme 1-acyl-sn-glycerol-3-phosphate acyltransferase converts LPA into phosphatidic acid (PA or 1,2-diacyl-sn-glycerol 3-phosphate) by esterifying an acyl-group to the sn-2 position of the glycerol backbone. PA is then transferred to the inner mitochondrial membrane to continue cardiolipin synthesis. Fourth, magnesium-dependent phosphatidate cytidylyltransferase catalyzes the conversion of PA into CDP-diacylglycerol. Fifth, CDP-diacylglycerol--glycerol-3-phosphate 3-phosphatidyltransferase synthesizes phosphatidylglycerophosphate (PGP). Sixth, phosphatidylglycerophosphatase and protein-tyrosine phosphatase dephosphorylates PGP to form phosphatidylglycerol (PG). Last, cardiolipin synthase catalyzes the synthesis of cardiolipin by transferring a phosphatidyl group from a second CDP-diacylglycerol to PG. It requires a divalent metal cation cofactor.

References
PMID 16678169, PMID 21173190, PMID 22409430, PMID 16460752, PMID 24549054, PMID 7772607, PMID 14702039, PMID 17974005